A KEGG organism pathway
Organism: Swingsia samuiensis (Prokaryotes > Bacteria > Alphaproteobacteria > Swingsia)
Projected from a reference pathway through KEGG orthologs, so not all of it need apply to this organism.

Reaction sequence 1
Step 1: beta-D-Glucose 6-phosphate <=> D-Glucono-1,5-lactone 6-phosphate. beta-D-Glucose 6-phosphate + NADP+ <=> D-Glucono-1,5-lactone 6-phosphate + NADPH + H+ (R02736, EC 1.1.1.363, 1.1.1.49). Catalysed by glucose-6-phosphate 1-dehydrogenase: zwf (E3D00_00750). Alternatively: beta-D-Glucose 6-phosphate + NAD+ <=> D-Glucono-1,5-lactone 6-phosphate + NADH + H+ (R10907, EC 1.1.1.363). Catalysed by glucose-6-phosphate 1-dehydrogenase: zwf.
Step 2: D-Glucono-1,5-lactone 6-phosphate <=> 6-Phospho-D-gluconate. D-Glucono-1,5-lactone 6-phosphate + H2O <=> 6-Phospho-D-gluconate (R02035, EC 3.1.1.31). Catalysed by 6-phosphogluconolactonase: pgl (E3D00_06850); 6-phosphogluconolactonase: E3D00_00210.
Step 3: 6-Phospho-D-gluconate <=> D-Ribulose 5-phosphate. 6-Phospho-D-gluconate + NADP+ <=> D-Ribulose 5-phosphate + CO2 + NADPH + H+ (R01528, EC 1.1.1.44). Catalysed by 6-phosphogluconate dehydrogenase: gnd (E3D00_06840). Alternatively: 6-Phospho-D-gluconate + NAD+ <=> D-Ribulose 5-phosphate + CO2 + NADH + H+ (R10221, EC 1.1.1.343). Catalysed by 6-phosphogluconate dehydrogenase: gnd.
Step 4: D-Ribulose 5-phosphate <=> D-Xylulose 5-phosphate (R01529, EC 5.1.3.1). Catalysed by ribulose-phosphate 3-epimerase: E3D00_05875.
Step 5: From the product of step 3: D-Ribulose 5-phosphate <=> D-Ribose 5-phosphate. D-Ribose 5-phosphate <=> D-Ribulose 5-phosphate (R01056, EC 5.3.1.6). Catalysed by ribose 5-phosphate isomerase A: rpiA (E3D00_06855).
Step 6: D-Ribose 5-phosphate + D-Xylulose 5-phosphate <=> Sedoheptulose 7-phosphate + D-Glyceraldehyde 3-phosphate. Sedoheptulose 7-phosphate + D-Glyceraldehyde 3-phosphate <=> D-Ribose 5-phosphate + D-Xylulose 5-phosphate (R01641, EC 2.2.1.1). Catalysed by transketolase: tkt (E3D00_06830).
Step 7: Sedoheptulose 7-phosphate + D-Glyceraldehyde 3-phosphate <=> D-Erythrose 4-phosphate + D-Fructose 6-phosphate (R08575, EC 2.2.1.2). Catalysed by transaldolase / glucose-6-phosphate isomerase: E3D00_06835.
Step 8: D-Erythrose 4-phosphate + D-Xylulose 5-phosphate <=> D-Fructose 6-phosphate + D-Glyceraldehyde 3-phosphate. D-Fructose 6-phosphate + D-Glyceraldehyde 3-phosphate <=> D-Erythrose 4-phosphate + D-Xylulose 5-phosphate (R01067, EC 2.2.1.1). Catalysed by transketolase: tkt.
Step 9: D-Fructose 6-phosphate <=> alpha-D-Glucose 6-phosphate. alpha-D-Glucose 6-phosphate <=> D-Fructose 6-phosphate (R13199, EC 5.3.1.9). Catalysed by transaldolase / glucose-6-phosphate isomerase: E3D00_06835.
Step 10: alpha-D-Glucose 6-phosphate <=> beta-D-Glucose 6-phosphate (R02739, EC 5.3.1.9). Catalysed by transaldolase / glucose-6-phosphate isomerase: E3D00_06835.

Reaction sequence 2
Step 1: beta-D-Glucose 6-phosphate <=> D-Glucono-1,5-lactone 6-phosphate. Reaction R02736 (zwf), as in step 1 of reaction sequence 1.
Step 2: D-Glucono-1,5-lactone 6-phosphate <=> 6-Phospho-D-gluconate. Reaction R02035 (pgl, E3D00_00210), as in step 2 of reaction sequence 1.
Step 3: 6-Phospho-D-gluconate <=> 2-Dehydro-3-deoxy-6-phospho-D-gluconate. 6-Phospho-D-gluconate <=> 2-Dehydro-3-deoxy-6-phospho-D-gluconate + H2O (R02036, EC 4.2.1.12). Catalysed by phosphogluconate dehydratase: E3D00_07080.
Step 4: 2-Dehydro-3-deoxy-6-phospho-D-gluconate <=> D-Glyceraldehyde 3-phosphate + Pyruvate (R05605, EC 4.1.2.14). Catalysed by 2-dehydro-3-deoxyphosphogluconate aldolase / (4S)-4-hydroxy-2-oxoglutarate aldolase: eda (E3D00_07085).

Reaction sequence 3 (genes listed for only part of it)
Step 1: CO2 + D-Ribulose 1,5-bisphosphate <=> 3-Phospho-D-glycerate. Reaction R00024. No gene is listed for this step.
Step 2: 3-Phospho-D-glycerate <=> 3-Phospho-D-glyceroyl phosphate. ATP + 3-Phospho-D-glycerate <=> ADP + 3-Phospho-D-glyceroyl phosphate (R01512, EC 2.7.2.3). Catalysed by phosphoglycerate kinase: E3D00_02265.
Step 3: 3-Phospho-D-glyceroyl phosphate <=> D-Glyceraldehyde 3-phosphate. D-Glyceraldehyde 3-phosphate + Orthophosphate + NAD+ <=> 3-Phospho-D-glyceroyl phosphate + NADH + H+ (R01061, EC 1.2.1.12). Catalysed by glyceraldehyde 3-phosphate dehydrogenase (phosphorylating): gap (E3D00_02270).
Step 4: D-Glyceraldehyde 3-phosphate <=> Glycerone phosphate. Reaction R01015. No gene is listed for this step.
Step 5: D-Glyceraldehyde 3-phosphate + Glycerone phosphate <=> D-Fructose 1,6-bisphosphate. D-Fructose 1,6-bisphosphate <=> Glycerone phosphate + D-Glyceraldehyde 3-phosphate (R01068, EC 4.1.2.13). Catalysed by fructose-bisphosphate aldolase, class I: E3D00_09305.
Step 6: D-Fructose 1,6-bisphosphate <=> D-Fructose 6-phosphate. D-Fructose 1,6-bisphosphate + H2O <=> D-Fructose 6-phosphate + Orthophosphate (R00762, EC 3.1.3.11). Catalysed by fructose-1,6-bisphosphatase II / sedoheptulose-1,7-bisphosphatase: glpX (E3D00_02585).
Step 7: D-Fructose 6-phosphate + D-Glyceraldehyde 3-phosphate <=> D-Erythrose 4-phosphate + D-Xylulose 5-phosphate. Reaction R01067 (tkt), as in step 8 of reaction sequence 1.
Step 8: D-Erythrose 4-phosphate + Glycerone phosphate <=> Sedoheptulose 1,7-bisphosphate. Sedoheptulose 1,7-bisphosphate <=> Glycerone phosphate + D-Erythrose 4-phosphate (R01829, EC 4.1.2.13). Catalysed by fructose-bisphosphate aldolase, class I: E3D00_09305.
Step 9: From the product of step 7: D-Erythrose 4-phosphate + D-Fructose 6-phosphate <=> Sedoheptulose 7-phosphate + D-Glyceraldehyde 3-phosphate. Reaction R08575 (E3D00_06835), as in step 7 of reaction sequence 1.
Step 10: From the product of step 8: Sedoheptulose 1,7-bisphosphate <=> Sedoheptulose 7-phosphate. Sedoheptulose 1,7-bisphosphate + H2O <=> Sedoheptulose 7-phosphate + Orthophosphate (R01845, EC 3.1.3.11, 3.1.3.37). Catalysed by fructose-1,6-bisphosphatase II / sedoheptulose-1,7-bisphosphatase: glpX.
Step 11: Sedoheptulose 7-phosphate + D-Glyceraldehyde 3-phosphate <=> D-Ribose 5-phosphate + D-Xylulose 5-phosphate. Reaction R01641 (tkt), as in step 6 of reaction sequence 1.
Step 12: D-Ribose 5-phosphate <=> D-Ribulose 5-phosphate. Reaction R01056 (rpiA), as in step 5 of reaction sequence 1.
Step 13: From the product of step 11: D-Xylulose 5-phosphate <=> D-Ribulose 5-phosphate. Reaction R01529 (E3D00_05875), as in step 4 of reaction sequence 1.
Step 14: D-Ribulose 5-phosphate <=> D-Ribulose 1,5-bisphosphate. Reaction R01523. No gene is listed for this step.

Further reactions
  Acetyl-CoA <=> Malonyl-CoA. ATP + Acetyl-CoA + HCO3- <=> ADP + Orthophosphate + Malonyl-CoA (R00742, EC 6.4.1.2). Catalysed by acetyl-CoA carboxylase, biotin carboxylase subunit: accC (E3D00_07070); acetyl-CoA carboxylase carboxyl transferase subunit alpha: E3D00_07970; acetyl-CoA carboxylase carboxyl transferase subunit beta: E3D00_03860; acetyl-CoA carboxylase biotin carboxyl carrier protein: E3D00_07065.
  Fumarate <=> (S)-Malate. (S)-Malate <=> Fumarate + H2O (R01082, EC 4.2.1.2). Catalysed by fumarate hydratase, class II: E3D00_06540.
  2-Hydroxy-2,4-pentadienoate <=> 4-Hydroxy-2-oxopentanoate. 2-Hydroxy-2,4-pentadienoate + H2O <=> 4-Hydroxy-2-oxopentanoate (R02601, EC 4.2.1.80). Catalysed by 2-keto-4-pentenoate hydratase: E3D00_03930.
  Phosphoenolpyruvate <=> Oxaloacetate. Orthophosphate + Oxaloacetate <=> H2O + Phosphoenolpyruvate + CO2 (R00345, EC 4.1.1.31). Catalysed by phosphoenolpyruvate carboxylase: E3D00_00520.
  Isocitrate <=> cis-Aconitate. Isocitrate <=> cis-Aconitate + H2O (R01900, EC 4.2.1.3). Catalysed by aconitate hydratase: acnA (E3D00_03180).
  cis-Aconitate <=> Citrate. Citrate <=> cis-Aconitate + H2O (R01325, EC 4.2.1.3). Catalysed by aconitate hydratase: acnA.
  Oxaloacetate + Acetyl-CoA <=> Citrate. Citrate + CoA <=> Acetyl-CoA + H2O + Oxaloacetate (R00351, EC 2.3.3.1). Catalysed by citrate synthase: E3D00_08910.
  2-Oxoglutarate <=> L-Glutamate. L-Glutamate + NADP+ + H2O <=> 2-Oxoglutarate + Ammonia + NADPH + H+ (R00248, EC 1.4.1.13). Catalysed by glutamate synthase (NADPH) large chain: gltB (E3D00_08255); glutamate synthase (NADPH) small chain: E3D00_08250.
  Glycine <=> L-Serine. 5,10-Methylenetetrahydrofolate + Glycine + H2O <=> Tetrahydrofolate + L-Serine (R00945, EC 2.1.2.1). Catalysed by glycine hydroxymethyltransferase: E3D00_09920.
  2-Phospho-D-glycerate <=> Phosphoenolpyruvate. 2-Phospho-D-glycerate <=> Phosphoenolpyruvate + H2O (R00658, EC 4.2.1.11). Catalysed by enolase 1/2/3: E3D00_09755.
  10-Formyltetrahydrofolate <=> 5,10-Methenyltetrahydrofolate. 5,10-Methenyltetrahydrofolate + H2O <=> 10-Formyltetrahydrofolate + H+ (R01655, EC 3.5.4.9). Catalysed by methylenetetrahydrofolate dehydrogenase (NADP+) / methenyltetrahydrofolate cyclohydrolase: folD (E3D00_05405).
  5,10-Methenyltetrahydrofolate <=> 5,10-Methylenetetrahydrofolate. 5,10-Methylenetetrahydrofolate + NADP+ <=> 5,10-Methenyltetrahydrofolate + NADPH (R01220, EC 1.5.1.5). Catalysed by methylenetetrahydrofolate dehydrogenase (NADP+) / methenyltetrahydrofolate cyclohydrolase: folD.
  L-Aspartate <=> 4-Phospho-L-aspartate. ATP + L-Aspartate <=> ADP + 4-Phospho-L-aspartate (R00480, EC 2.7.2.4). Catalysed by aspartate kinase: E3D00_00200.
  4-Phospho-L-aspartate <=> L-Aspartate 4-semialdehyde. L-Aspartate 4-semialdehyde + Orthophosphate + NADP+ <=> 4-Phospho-L-aspartate + NADPH + H+ (R02291, EC 1.2.1.11). Catalysed by aspartate-semialdehyde dehydrogenase: E3D00_05085.
  Sulfate <=> Adenylyl sulfate. ATP + Sulfate <=> Diphosphate + Adenylyl sulfate (R00529, EC 2.7.7.4). Catalysed by bifunctional enzyme CysN/CysC: cysC (E3D00_04020).
  Adenylyl sulfate <=> 3'-Phosphoadenylyl sulfate. ATP + Adenylyl sulfate <=> ADP + 3'-Phosphoadenylyl sulfate (R00509, EC 2.7.1.25). Catalysed by bifunctional enzyme CysN/CysC: cysC.
  3'-Phosphoadenylyl sulfate <=> Sulfite. Thioredoxin + 3'-Phosphoadenylyl sulfate <=> Thioredoxin disulfide + Sulfite + Adenosine 3',5'-bisphosphate (R02021, EC 1.8.4.8). Catalysed by phosphoadenosine phosphosulfate reductase: E3D00_04030.
  Sulfite <=> Hydrogen sulfide. Hydrogen sulfide + 3 NADP+ + 3 H2O <=> Sulfite + 3 NADPH + 3 H+ (R00858, EC 1.8.1.2). Catalysed by sulfite reductase (NADPH) hemoprotein beta-component: E3D00_03890.
  (Z)-But-2-ene-1,2,3-tricarboxylate <=> (2S,3R)-3-Hydroxybutane-1,2,3-tricarboxylate. (2S,3R)-3-Hydroxybutane-1,2,3-tricarboxylate <=> (Z)-But-2-ene-1,2,3-tricarboxylate + H2O (R04425, EC 4.2.1.99). Catalysed by aconitate hydratase A / 2-methylisocitrate dehydratase: acnA.
  Pyruvate <=> Phosphoenolpyruvate. ATP + Pyruvate <=> ADP + Phosphoenolpyruvate (R00200, EC 2.7.1.40). Catalysed by pyruvate kinase: pyk (E3D00_09625).
  Pyruvate <=> Acetyl-CoA. Pyruvate + CoA + NAD+ <=> Acetyl-CoA + CO2 + NADH + H+ (R00209, EC 1.2.1.104). Catalysed by pyruvate dehydrogenase E1 component subunit alpha: pdhA (E3D00_09810); pyruvate dehydrogenase E1 component subunit beta: E3D00_09815; dihydrolipoyl dehydrogenase: lpdA (E3D00_09825); pyruvate dehydrogenase E2 component (dihydrolipoyllysine-residue acetyltransferase): E3D00_09820.
  L-Glutamate <=> L-Glutamine. 2 L-Glutamate + NADP+ <=> L-Glutamine + 2-Oxoglutarate + NADPH + H+ (R00114, EC 1.4.1.13). Catalysed by glutamate synthase (NADPH) large chain: gltB; glutamate synthase (NADPH) small chain: E3D00_08250.
  2-Oxoglutarate <=> Succinyl-CoA. 2-Oxoglutarate + CoA + NAD+ <=> Succinyl-CoA + CO2 + NADH + H+ (R08549, EC 1.2.1.105). Catalysed by 2-oxoglutarate dehydrogenase E1 component: E3D00_05070; dihydrolipoyl dehydrogenase: lpdA; 2-oxoglutarate dehydrogenase E2 component (dihydrolipoamide succinyltransferase): sucB (E3D00_04535).
  L-Glutamate <=> L-Glutamyl-tRNA(Glu). tRNA(Glu) + L-Glutamate + ATP <=> L-Glutamyl-tRNA(Glu) + Diphosphate + AMP (R05578, EC 6.1.1.17). Catalysed by glutamyl-tRNA synthetase: E3D00_03495, E3D00_07880.
  5-Aminolevulinate <=> Porphobilinogen. 2 5-Aminolevulinate <=> Porphobilinogen + 2 H2O (R00036, EC 4.2.1.24). Catalysed by porphobilinogen synthase: hemB (E3D00_09910).
  Porphobilinogen <=> Hydroxymethylbilane. 4 Porphobilinogen + H2O <=> Hydroxymethylbilane + 4 Ammonia (R00084, EC 2.5.1.61). Catalysed by hydroxymethylbilane synthase: hemC (E3D00_08380).
  Hydroxymethylbilane <=> Uroporphyrinogen III. Hydroxymethylbilane <=> Uroporphyrinogen III + H2O (R03165, EC 4.2.1.75). Catalysed by uroporphyrinogen-III synthase: E3D00_08385.
  Uroporphyrinogen III <=> Precorrin 2. 2 S-Adenosyl-L-methionine + Uroporphyrinogen III <=> 2 S-Adenosyl-L-homocysteine + Precorrin 2 (R03194, EC 2.1.1.107). Catalysed by uroporphyrin-III C-methyltransferase / precorrin-2 dehydrogenase / sirohydrochlorin ferrochelatase: cobA (E3D00_09185).
  Precorrin 2 <=> Sirohydrochlorin. Precorrin 2 + NAD+ <=> Sirohydrochlorin + NADH + H+ (R03947, EC 1.3.1.76). Catalysed by uroporphyrin-III C-methyltransferase / precorrin-2 dehydrogenase / sirohydrochlorin ferrochelatase: cobA.
  Isocitrate <=> 2-Oxoglutarate. Isocitrate + NAD+ <=> 2-Oxoglutarate + CO2 + NADH + H+ (R00709, EC 1.1.1.41). Catalysed by isocitrate dehydrogenase (NAD+): E3D00_03175.
  3-Phospho-D-glycerate <=> 3-Phosphonooxypyruvate. 3-Phospho-D-glycerate + NAD+ <=> 3-Phosphonooxypyruvate + NADH + H+ (R01513, EC 1.1.1.95). Catalysed by D-3-phosphoglycerate dehydrogenase / 2-oxoglutarate reductase: serA (E3D00_00325).
  D-Ribose 5-phosphate <=> 5-Phospho-alpha-D-ribose 1-diphosphate. ATP + D-Ribose 5-phosphate <=> AMP + 5-Phospho-alpha-D-ribose 1-diphosphate (R01049, EC 2.7.6.1). Catalysed by ribose-phosphate pyrophosphokinase: E3D00_04175.
  L-Serine <=> O-Acetyl-L-serine. L-Serine + Acetyl-CoA <=> O-Acetyl-L-serine + CoA (R00586, EC 2.3.1.30). Catalysed by serine O-acetyltransferase: cysE (E3D00_05575).
  Hydrogen sulfide + O-Acetyl-L-serine <=> Acetate + L-Cysteine. O-Acetyl-L-serine + Hydrogen sulfide <=> L-Cysteine + Acetate (R00897, EC 2.5.1.47). Catalysed by cysteine synthase: E3D00_02675, cysK (E3D00_03220).
  L-Serine <=> 5,10-Methylenetetrahydromethanopterin. L-Serine + 5,6,7,8-Tetrahydromethanopterin <=> 5,10-Methylenetetrahydromethanopterin + Glycine + H2O (R09099, EC 2.1.2.1). Catalysed by glycine hydroxymethyltransferase: E3D00_09920.
  2-Phospho-D-glycerate <=> 3-Phospho-D-glycerate (R01518, EC 5.4.2.11). Catalysed by 2,3-bisphosphoglycerate-dependent phosphoglycerate mutase: gpmA (E3D00_06870).
  alpha-D-Glucose 6-phosphate <=> beta-D-Fructose 6-phosphate (R02740, EC 5.3.1.9). Catalysed by transaldolase / glucose-6-phosphate isomerase: E3D00_06835.
  S-(Hydroxymethyl)glutathione <=> S-Formylglutathione. S-(Hydroxymethyl)glutathione + NAD+ <=> S-Formylglutathione + NADH + H+ (R06983, EC 1.1.1.284). Catalysed by S-(hydroxymethyl)glutathione dehydrogenase / alcohol dehydrogenase: E3D00_08995.
  S-Formylglutathione <=> Formate. S-Formylglutathione + H2O <=> Formate + Glutathione (R00527, EC 3.1.2.12). Catalysed by S-formylglutathione hydrolase: fghA (E3D00_09000).
  D-Gluconic acid <=> 6-Phospho-D-gluconate. ATP + D-Gluconic acid <=> ADP + 6-Phospho-D-gluconate (R01737, EC 2.7.1.12). Catalysed by gluconokinase: E3D00_06860.
  D-Gluconic acid <=> 2-Keto-D-gluconic acid. D-Gluconic acid + FAD <=> 2-Keto-D-gluconic acid + FADH2 (R01741, EC 1.1.99.3). Catalysed by gluconate 2-dehydrogenase alpha chain: E3D00_03720; gluconate 2-dehydrogenase gamma chain: E3D00_03715.
  L-Aspartate 4-semialdehyde <=> (2S,4S)-4-Hydroxy-2,3,4,5-tetrahydrodipicolinate. L-Aspartate 4-semialdehyde + Pyruvate <=> (2S,4S)-4-Hydroxy-2,3,4,5-tetrahydrodipicolinate + H2O (R10147, EC 4.3.3.7). Catalysed by 4-hydroxy-tetrahydrodipicolinate synthase: E3D00_00305.
  Ammonia <=> L-Glutamine. ATP + L-Glutamate + Ammonia <=> ADP + Orthophosphate + L-Glutamine (R00253, EC 6.3.1.2). Catalysed by glutamine synthetase: glnA (E3D00_04665).
  3'-Phosphoadenylyl sulfate <=> Adenylyl sulfate. 3'-Phosphoadenylyl sulfate + H2O <=> Adenylyl sulfate + Orthophosphate (R00508, EC 3.1.3.7). Catalysed by 3'(2'), 5'-bisphosphate nucleotidase: E3D00_01640.
  O-Succinyl-L-homoserine + Hydrogen sulfide <=> L-Homocysteine + Succinate (R01288, EC 2.5.1.-). Catalysed by O-succinylhomoserine sulfhydrylase: metZ (E3D00_06670).
  Hydrogen sulfide <=> Polysulfide. n Hydrogen sulfide + n Quinone <=> Polysulfide + n Hydroquinone (R10152, EC 1.8.5.4). Catalysed by sulfide:quinone oxidoreductase: E3D00_04090.
  Thiosulfate <=> Sulfite. Thiosulfate + Cyanide ion <=> Sulfite + Thiocyanate (R01931, EC 2.8.1.1). Catalysed by thiosulfate/3-mercaptopyruvate sulfurtransferase: E3D00_00340.
  D-Glucose 1-phosphate <=> UDP-glucose. UTP + D-Glucose 1-phosphate <=> Diphosphate + UDP-glucose (R00289, EC 2.7.7.9). Catalysed by UTP--glucose-1-phosphate uridylyltransferase: galU (E3D00_00230).
  UDP-glucose <=> UDP-glucuronate. UDP-glucose + H2O + 2 NAD+ <=> UDP-glucuronate + 2 NADH + 2 H+ (R00286, EC 1.1.1.22). Catalysed by UDPglucose 6-dehydrogenase: E3D00_04010.
  O-Phospho-L-serine <=> L-Serine. O-Phospho-L-serine + H2O <=> L-Serine + Orthophosphate (R00582, EC 3.1.3.3). Catalysed by phosphoserine phosphatase: serB (E3D00_04600).
  (R)-Lactate <=> Pyruvate. (R)-Lactate + NAD+ <=> Pyruvate + NADH + H+ (R00704, EC 1.1.1.28). Catalysed by D-lactate dehydrogenase (quinone): E3D00_05200.
  Ethanol <=> Acetaldehyde. Ethanol + NADP+ <=> Acetaldehyde + NADPH + H+ (R00746, EC 1.1.1.2). Catalysed by alcohol dehydrogenase (NADP+): E3D00_03365.
  Ethanol <=> Acetaldehyde. Ethanol + NAD+ <=> Acetaldehyde + NADH + H+ (R00754, EC 1.1.1.1). Catalysed by S-(hydroxymethyl)glutathione dehydrogenase / alcohol dehydrogenase: E3D00_08995; alcohol dehydrogenase, propanol-preferring: adhP (E3D00_03950).
  D-Fructose 1-phosphate <=> Glycerone phosphate. D-Fructose 1-phosphate <=> Glycerone phosphate + D-Glyceraldehyde (R02568, EC 4.1.2.13). Catalysed by fructose-bisphosphate aldolase, class I: E3D00_09305.
  alpha-D-Glucose <=> beta-D-Glucose (R01602, EC 5.1.3.3). Catalysed by aldose 1-epimerase: E3D00_05570, E3D00_08280.
  beta-D-Glucose <=> D-Glucono-1,5-lactone. beta-D-Glucose + NAD+ <=> D-Glucono-1,5-lactone + NADH + H+ (R01520, EC 1.1.1.47). Catalysed by glucose 1-dehydrogenase: E3D00_08980.
  beta-D-Glucose <=> D-Glucono-1,5-lactone. beta-D-Glucose + NADP+ <=> D-Glucono-1,5-lactone + NADPH + H+ (R01521, EC 1.1.1.47). Catalysed by glucose 1-dehydrogenase: E3D00_08980.
  beta-D-Glucose <=> beta-D-Glucose 6-phosphate. ATP + beta-D-Glucose <=> ADP + beta-D-Glucose 6-phosphate (R01600, EC 2.7.1.2). Catalysed by glucokinase: glk (E3D00_10240).
  alpha-D-Glucose <=> alpha-D-Glucose 6-phosphate. ATP + alpha-D-Glucose <=> ADP + alpha-D-Glucose 6-phosphate (R01786, EC 2.7.1.2). Catalysed by glucokinase: glk.
  D-Glucose 1-phosphate <=> alpha-D-Glucose 6-phosphate (R00959, EC 5.4.2.2). Catalysed by phosphoglucomutase: E3D00_05395.
  Pyridoxamine <=> Pyridoxal. Pyridoxamine + H2O + Oxygen <=> Pyridoxal + Ammonia + Hydrogen peroxide (R01710, EC 1.4.3.5). Catalysed by pyridoxamine 5'-phosphate oxidase: pdxH (E3D00_08855).
  Pyridoxine <=> Pyridoxal. Pyridoxine + Oxygen <=> Pyridoxal + Hydrogen peroxide (R01711, EC 1.4.3.5). Catalysed by pyridoxamine 5'-phosphate oxidase: pdxH.
  L-Homoserine <=> O-Phospho-L-homoserine. ATP + L-Homoserine <=> ADP + O-Phospho-L-homoserine (R01771, EC 2.7.1.39). Catalysed by homoserine kinase type II: E3D00_00910.
  O-Phospho-L-homoserine <=> L-Threonine. O-Phospho-L-homoserine + H2O <=> L-Threonine + Orthophosphate (R01466, EC 4.2.3.1). Catalysed by threonine synthase: E3D00_08325.
  L-Threonine <=> Glycine. L-Threonine <=> Glycine + Acetaldehyde (R00751, EC 4.1.2.48). Catalysed by threonine aldolase: E3D00_05400.
  L-Homoserine <=> L-Aspartate 4-semialdehyde. L-Homoserine + NAD+ <=> L-Aspartate 4-semialdehyde + NADH + H+ (R01773, EC 1.1.1.3). Catalysed by homoserine dehydrogenase: E3D00_02580.
  L-Homoserine <=> L-Aspartate 4-semialdehyde. L-Homoserine + NADP+ <=> L-Aspartate 4-semialdehyde + NADPH + H+ (R01775, EC 1.1.1.3). Catalysed by homoserine dehydrogenase: E3D00_02580.
  L-Homoserine <=> O-Succinyl-L-homoserine. Succinyl-CoA + L-Homoserine <=> CoA + O-Succinyl-L-homoserine (R01777, EC 2.3.1.46). Catalysed by homoserine O-acetyltransferase/O-succinyltransferase: E3D00_01150.
  Pectate <=> Digalacturonate. Pectate + H2O <=> Digalacturonate + Pectate (R02360, EC 3.2.1.15). Catalysed by polygalacturonase: E3D00_01020.
  N-Succinyl-LL-2,6-diaminoheptanedioate <=> LL-2,6-Diaminoheptanedioate. N-Succinyl-LL-2,6-diaminoheptanedioate + H2O <=> Succinate + LL-2,6-Diaminoheptanedioate (R02734, EC 3.5.1.18). Catalysed by succinyl-diaminopimelate desuccinylase: dapE (E3D00_08165).
  LL-2,6-Diaminoheptanedioate <=> meso-2,6-Diaminoheptanedioate (R02735, EC 5.1.1.7). Catalysed by diaminopimelate epimerase: E3D00_06305.
  meso-2,6-Diaminoheptanedioate <=> L-Lysine. meso-2,6-Diaminoheptanedioate <=> L-Lysine + CO2 (R00451, EC 4.1.1.20). Catalysed by diaminopimelate decarboxylase: lysA (E3D00_08640).
  O-Phospho-L-serine <=> 3-Phosphonooxypyruvate. O-Phospho-L-serine + 2-Oxoglutarate <=> 3-Phosphonooxypyruvate + L-Glutamate (R04173, EC 2.6.1.52). Catalysed by phosphoserine aminotransferase: E3D00_06280.
  2,3,4,5-Tetrahydrodipicolinate <=> (2S,4S)-4-Hydroxy-2,3,4,5-tetrahydrodipicolinate. 2,3,4,5-Tetrahydrodipicolinate + NAD+ + H2O <=> (2S,4S)-4-Hydroxy-2,3,4,5-tetrahydrodipicolinate + NADH + H+ (R04198, EC 1.17.1.8). Catalysed by 4-hydroxy-tetrahydrodipicolinate reductase: E3D00_05130.
  2,3,4,5-Tetrahydrodipicolinate <=> (2S,4S)-4-Hydroxy-2,3,4,5-tetrahydrodipicolinate. 2,3,4,5-Tetrahydrodipicolinate + NADP+ + H2O <=> (2S,4S)-4-Hydroxy-2,3,4,5-tetrahydrodipicolinate + NADPH + H+ (R04199, EC 1.17.1.8). Catalysed by 4-hydroxy-tetrahydrodipicolinate reductase: E3D00_05130.
  Protoanemonin <=> cis-Acetylacrylate. Protoanemonin + H2O <=> cis-Acetylacrylate (R05510, EC 3.1.1.45). Catalysed by carboxymethylenebutenolidase: E3D00_05185, E3D00_08435.
  2,3,4,5-Tetrahydrodipicolinate <=> N-Succinyl-2-L-amino-6-oxoheptanedioate. Succinyl-CoA + 2,3,4,5-Tetrahydrodipicolinate + H2O <=> CoA + N-Succinyl-2-L-amino-6-oxoheptanedioate (R04365, EC 2.3.1.117). Catalysed by 2,3,4,5-tetrahydropyridine-2,6-dicarboxylate N-succinyltransferase: dapD (E3D00_08160).
  N-Succinyl-LL-2,6-diaminoheptanedioate <=> N-Succinyl-2-L-amino-6-oxoheptanedioate. N-Succinyl-LL-2,6-diaminoheptanedioate + 2-Oxoglutarate <=> N-Succinyl-2-L-amino-6-oxoheptanedioate + L-Glutamate (R04475, EC 2.6.1.17). Catalysed by acetylornithine/N-succinyldiaminopimelate aminotransferase: E3D00_03690; N-succinyldiaminopimelate aminotransferase: E3D00_04670.
  cis-4-Carboxymethylenebut-2-en-4-olide <=> 2-Maleylacetate. cis-4-Carboxymethylenebut-2-en-4-olide + H2O <=> 2-Maleylacetate (R03893, EC 3.1.1.45). Catalysed by carboxymethylenebutenolidase: E3D00_05185, E3D00_08435.
  trans-3-Chloro-2-propene-1-ol <=> trans-3-Chloroallyl aldehyde. trans-3-Chloro-2-propene-1-ol + NAD+ <=> trans-3-Chloroallyl aldehyde + NADH + H+ (R05233, EC 1.1.1.1). Catalysed by S-(hydroxymethyl)glutathione dehydrogenase / alcohol dehydrogenase: E3D00_08995; alcohol dehydrogenase, propanol-preferring: adhP.
  cis-3-Chloro-2-propene-1-ol <=> cis-3-Chloroallyl aldehyde. cis-3-Chloro-2-propene-1-ol + NAD+ <=> cis-3-Chloroallyl aldehyde + NADH + H+ (R05234, EC 1.1.1.1). Catalysed by S-(hydroxymethyl)glutathione dehydrogenase / alcohol dehydrogenase: E3D00_08995; alcohol dehydrogenase, propanol-preferring: adhP.
  cis-2-Chloro-4-carboxymethylenebut-2-en-1,4-olide <=> 2-Chloromaleylacetate. cis-2-Chloro-4-carboxymethylenebut-2-en-1,4-olide + H2O <=> 2-Chloromaleylacetate (R05511, EC 3.1.1.45). Catalysed by carboxymethylenebutenolidase: E3D00_05185, E3D00_08435.
  trans-4-Carboxymethylenebut-2-en-4-olide <=> 2-Maleylacetate. trans-4-Carboxymethylenebut-2-en-4-olide + H2O <=> 2-Maleylacetate (R06838, EC 3.1.1.45). Catalysed by carboxymethylenebutenolidase: E3D00_05185, E3D00_08435.
  2,5-Dichloro-carboxymethylenebut-2-en-4-olide <=> 2,5-Dichloro-4-oxohex-2-enedioate. 2,5-Dichloro-carboxymethylenebut-2-en-4-olide + H2O <=> 2,5-Dichloro-4-oxohex-2-enedioate (R06835, EC 3.1.1.45). Catalysed by carboxymethylenebutenolidase: E3D00_05185, E3D00_08435.
  1-Hydroxymethylnaphthalene <=> 1-Naphthaldehyde. 1-Hydroxymethylnaphthalene + NAD+ <=> 1-Naphthaldehyde + NADH + H+ (R06917, EC 1.1.1.1). Catalysed by S-(hydroxymethyl)glutathione dehydrogenase / alcohol dehydrogenase: E3D00_08995; alcohol dehydrogenase, propanol-preferring: adhP.
  (2-Naphthyl)methanol <=> 2-Naphthaldehyde. (2-Naphthyl)methanol + NAD+ <=> 2-Naphthaldehyde + NADH + H+ (R06927, EC 1.1.1.1). Catalysed by S-(hydroxymethyl)glutathione dehydrogenase / alcohol dehydrogenase: E3D00_08995; alcohol dehydrogenase, propanol-preferring: adhP.
  Trinitrotoluene <=> 4-Hydroxylamino-2,6-dinitrotoluene. Trinitrotoluene + 2 NADPH + 2 H+ <=> 4-Hydroxylamino-2,6-dinitrotoluene + 2 NADP+ + H2O (R08014, EC 1.-.-.-). Catalysed by nitroreductase / dihydropteridine reductase: nfsB (E3D00_08240); N-ethylmaleimide reductase: E3D00_07200.
  Trinitrotoluene <=> 4-Hydroxylamino-2,6-dinitrotoluene. Trinitrotoluene + 2 NADH + 2 H+ <=> 4-Hydroxylamino-2,6-dinitrotoluene + 2 NAD+ + H2O (R08017, EC 1.-.-.-). Catalysed by nitroreductase / dihydropteridine reductase: nfsB; N-ethylmaleimide reductase: E3D00_07200.
  Trinitrotoluene <=> 2-Hydroxylamino-4,6-dinitrotoluene. Trinitrotoluene + 2 NADH + 2 H+ <=> 2-Hydroxylamino-4,6-dinitrotoluene + 2 NAD+ + H2O (R08042, EC 1.-.-.-). Catalysed by nitroreductase / dihydropteridine reductase: nfsB; N-ethylmaleimide reductase: E3D00_07200.
  5-Fluoromuconolactone <=> 2-Maleylacetate. 5-Fluoromuconolactone + H2O <=> 2-Maleylacetate + Hydrofluoric acid (R08120, EC 3.1.1.45). Catalysed by carboxymethylenebutenolidase: E3D00_05185, E3D00_08435.
  4-Fluoromuconolactone <=> 2-Maleylacetate. 4-Fluoromuconolactone + H2O <=> 2-Maleylacetate + Hydrofluoric acid (R08121, EC 3.1.1.45). Catalysed by carboxymethylenebutenolidase: E3D00_05185, E3D00_08435.
  2,3,5-Trichlorodienelactone <=> 2,3,5-Trichloromaleylacetate. 2,3,5-Trichlorodienelactone + H2O <=> 2,3,5-Trichloromaleylacetate (R09136, EC 3.1.1.45). Catalysed by carboxymethylenebutenolidase: E3D00_05185, E3D00_08435.
  3-Chloro-2-methyldienelactone <=> 3-Chloro-2-methylmaleylacetate. 3-Chloro-2-methyldienelactone + H2O <=> 3-Chloro-2-methylmaleylacetate (R09220, EC 3.1.1.45). Catalysed by carboxymethylenebutenolidase: E3D00_05185, E3D00_08435.
  2-Chloro-5-methyl-cis-dienelactone <=> 2-Chloro-5-methylmaleylacetate. 2-Chloro-5-methyl-cis-dienelactone + H2O <=> 2-Chloro-5-methylmaleylacetate (R09222, EC 3.1.1.45). Catalysed by carboxymethylenebutenolidase: E3D00_05185, E3D00_08435.
  Ethanol <=> Acetaldehyde. Ethanol + Ubiquinone <=> Acetaldehyde + Ubiquinol (R09479, EC 1.1.5.5). Catalysed by alcohol dehydrogenase (quinone), dehydrogenase subunit: E3D00_02245; alcohol dehydrogenase (quinone), cytochrome c subunit: E3D00_02240, E3D00_03725.

Other genes on the map
  E3D00_05915: 2Fe-2S iron-sulfur cluster binding domain-containing protein [K04755]

The pathway described above: Microbial metabolism in diverse environments - Swingsia samuiensis
KEGG pathway ssam01120
Class: Pathway map

Modules complete in this genome
  Pentose phosphate pathway (Pentose phosphate cycle) (M00004)
  Pentose phosphate pathway, oxidative phase, glucose-6P => ribulose-5P (M00006)
  Pentose phosphate pathway, non-oxidative phase, fructose-6P => ribose-5P (M00007)
  Entner-Doudoroff pathway, glucose-6P => glyceraldehyde-3P + pyruvate (M00008)
